A KEGG organism pathway
Organism: Mycoplasmopsis californica HAZ160_1 (Prokaryotes > Bacteria > Mycoplasmatota > Mycoplasmopsis)
Genes are placed on KEGG's reference pathway by orthology. The organism may not use every step.
Only part of this genome's gene assignments is listed here.

## Genes
secA (MCAL160_0044): preprotein translocase subunit SecA [K03070; EC 7.4.2.8]
secY (MCAL160_0614): preprotein translocase subunit SecY [K03076]
ffh (MCAL160_0379): signal recognition particle subunit SRP54 [K03106; EC 3.6.5.4]
ftsY (MCAL160_0062): fused signal recognition particle receptor [K03110]
yidC (MCAL160_1047): YidC/Oxa1 family membrane protein insertase [K03217]
secDF (MCAL160_0671): SecD/SecF fusion protein [K12257]

This pathway is Bacterial secretion system - Mycoplasmopsis californica HAZ160_1.
KEGG pathway mcm03070
Class: Environmental Information Processing > Membrane transport
